Tyrosine, Tryptophan, and Phenylalanine Metabolism in an organism or community that the file does not name
Subsystem of SRR9219909.asm1 (Gibbons-Lab/2021_microbiome_course_data), a genome-scale metabolic model of an organism or community that the file does not name. It holds 20 reactions and 25 genes.
The model file names no subsystems; reactions are grouped by the subsystem or pathway that their identifiers have in BiGG, VMH, KEGG or MetaCyc, so a group may be only a fragment of its pathway.

1. 3-deoxy-D-arabino-heptulosonate 7-phosphate synthetase, EC 2.5.1.54
   D-Erythrose 4-phosphate + H2O + Phosphoenolpyruvate → 2-Dehydro-3-deoxy-D-arabino-heptonate 7-phosphate + Phosphate  (cytosol)
   Genes: k141_134_174 or k141_134_175

2. 3-dehydroquinate synthase, EC 4.2.3.4
   2-Dehydro-3-deoxy-D-arabino-heptonate 7-phosphate → 3-Dehydroquinate + Phosphate  (cytosol)
   Genes: k141_247_270

3. 3-dehydroquinate dehydratase, irreversible, EC 4.2.1.10
   3-Dehydroquinate → 3-Dehydroshikimate + H2O  (cytosol)
   Genes: k141_247_270 or k141_247_271 or k141_78_43

4. Shikimate dehydrogenase, EC 1.1.1.25, 1.1.1.282
   3-Dehydroshikimate + H+ + NADPH ⇌ NADP+ + Shikimate  (cytosol)
   Genes: k141_247_270 or k141_247_403

5. Shikimate kinase, EC 2.7.1.71
   ATP + Shikimate → ADP + H+ + Shikimate 5-phosphate  (cytosol)
   Genes: k141_247_270

6. 3-phosphoshikimate 1-carboxyvinyltransferase, EC 2.5.1.19
   Phosphoenolpyruvate + Shikimate 5-phosphate ⇌ 5-O-(1-Carboxyvinyl)-3-phosphoshikimate + Phosphate  (cytosol)
   Genes: k141_139_94 or k141_247_247 or k141_247_270

7. Chorismate synthase, EC 4.2.3.5
   5-O-(1-Carboxyvinyl)-3-phosphoshikimate → Chorismate + Phosphate  (cytosol)
   Genes: k141_247_269

8. Anthranilate synthase, EC 4.1.3.27
   Chorismate + L-Glutamine → Anthranilate + L-Glutamate + H+ + Pyruvate  (cytosol)
   Genes: k141_175_40 or k141_247_461 or (k141_139_53 and k141_247_461) or (k141_175_40 and k141_247_461)

9. Anthranilate phosphoribosyltransferase, EC 2.4.2.18
   Anthranilate + 5-Phospho-alpha-D-ribose 1-diphosphate → Diphosphate + N-(5-Phospho-D-ribosyl)anthranilate  (cytosol)
   Genes: k141_139_53 or k141_175_40 or k141_247_461

10. Phosphoribosylanthranilate isomerase (irreversible), EC 5.3.1.24
   N-(5-Phospho-D-ribosyl)anthranilate → 1-(2-Carboxyphenylamino)-1-deoxy-D-ribulose 5-phosphate  (cytosol)
   Genes: k141_139_155 or k141_247_57

11. Indole-3-glycerol-phosphate synthase, EC 4.1.1.48
   1-(2-Carboxyphenylamino)-1-deoxy-D-ribulose 5-phosphate + H+ → C'-(3-Indolyl)-glycerol 3-phosphate + CO2 + H2O  (cytosol)
   Genes: k141_175_40 or k141_247_460

12. Tryptophan synthase (indoleglycerol phosphate), EC 4.2.1.20
   C'-(3-Indolyl)-glycerol 3-phosphate + L-Serine → Glyceraldehyde 3-phosphate + H2O + L-Tryptophan  (cytosol)
   Genes: k141_247_459 or k141_247_460 or (k141_247_459 and k141_247_460)

13. Tryptophan synthase (indoleglycerol phosphate), EC 4.1.2.8, 4.2.1.20
   C'-(3-Indolyl)-glycerol 3-phosphate → Glyceraldehyde 3-phosphate + Indole  (cytosol)
   Genes: k141_247_459 or k141_247_460 or (k141_247_459 and k141_247_460)

14. Tryptophan synthase (indole), EC 4.2.1.122, 4.2.1.20
   Indole + L-Serine → H2O + L-Tryptophan  (cytosol)
   Genes: k141_247_460 or (k141_247_459 and k141_247_460)

15. Phenylalanine transaminase, EC 2.6.1.1, 2.6.1.5, 2.6.1.57, 2.6.1.9
   2-Oxoglutarate + L-Phenylalanine ⇌ L-Glutamate + Phenylpyruvate  (cytosol)
   Genes: k141_134_202 or k141_134_252 or k141_139_159 or k141_139_259 or k141_247_39 or k141_247_410 or k141_41_19

16. Tyrosine transaminase, EC 2.6.1.1, 2.6.1.5, 2.6.1.57, 2.6.1.9
   2-Oxoglutarate + L-Tyrosine ⇌ 3-(4-Hydroxyphenyl)pyruvate + L-Glutamate  (cytosol)
   Genes: k141_134_202 or k141_134_252 or k141_139_159 or k141_139_259 or k141_247_39 or k141_247_410 or k141_41_19

17. Tyrosine transaminase  irreversible, EC 2.6.1.1, 2.6.1.5, 2.6.1.57, 2.6.1.9
   3-(4-Hydroxyphenyl)pyruvate + L-Glutamate → 2-Oxoglutarate + L-Tyrosine  (cytosol)
   Genes: k141_134_202

18. Chorismate mutase, EC 5.4.99.5
   Chorismate → Prephenate  (cytosol)
   Genes: k141_78_58

19. Prephenate dehydrogenase, EC 1.3.1.12
   NAD+ + Prephenate → 3-(4-Hydroxyphenyl)pyruvate + CO2 + NADH  (cytosol)
   Genes: k141_139_94 or k141_78_58

20. Prephenate dehydratase, EC 4.2.1.51, 4.2.1.91
   H+ + Prephenate → CO2 + H2O + Phenylpyruvate  (cytosol)
   Genes: k141_139_95